Organism: Bos taurus
Category: Metabolic

## Description
A triglyceride (TG, triacylglycerol, TAG, or triacylglyceride) is an ester derived from glycerol and three fatty acids. Triglycerides are the main constituents of body fat in humans and other animals, as well as vegetable fat. They are also present in the blood to enable the bidirectional transference of adipose fat and blood glucose from the liver, and are a major component of human skin oils (Wikipedia). De novo biosynthesis of triglycerides is also known as the phosphatidic acid pathway, and it is mainly associated with the liver and adipose tissue. All membrane-localized enzymes are coloured dark green in the image. First, dihydroxyacetone phosphate (or glycerone phosphate) from glycolysis is used by the cytosolic enzyme glycerol-3-phosphate dehydrogenase [NAD(+)] to synthesize sn-glycerol 3-phosphate. Second, the mitochondrial outer membrane enzyme glycerol-3-phosphate acyltransferase esterifies an acyl-group to the sn-1 position of sn-glycerol 3-phosphate to form 1-acyl-sn-glycerol 3-phosphate (lysophosphatidic acid or LPA). The next three steps are localized to the endoplasmic reticulum membrane. The enzyme 1-acyl-sn-glycerol-3-phosphate acyltransferase converts LPA into phosphatidic acid (1,2-diacyl-sn-glycerol 3-phosphate) by esterifying an acyl-group to the sn-2 position of the glycerol backbone. Next, magnesium-dependent phosphatidate phosphatase catalyzes the conversion of phosphatidic acid into diacylglycerol. Last, the enzyme diacylglycerol O-acyltransferase synthesizes triacylglycerol from diacylglycerol and a fatty acyl-CoA.

## Proteins
Glycerol-3-phosphate dehydrogenase [NAD(+)], cytoplasmic (GPD1, Q5EA88); Dihydroxyacetone phosphate acyltransferase (GNPAT, A4IF87); Lipin 1 (LPIN1, E1BPE8); Diacylglycerol O-acyltransferase 1 (DGAT1, Q8MK44); 1-acyl-sn-glycerol-3-phosphate acyltransferase alpha (AGPAT1, Q95JH2)

## Metabolites
Coenzyme A; DG(20:0/10:0/0:0); Decanoyl-CoA; Dihydroxyacetone phosphate; Eicosanoyl-CoA; Glycerol 3-phosphate; Hydrogen Ion; LPA(20:0/0:0); NAD; NADH; Nonadecanoyl-CoA; PA(20:0/10:0); Phosphate; TG(20:0/10:0/19:0); Water

## Steps
1. NADH + Dihydroxyacetone phosphate + Hydrogen Ion => NAD + Glycerol 3-phosphate; enzyme: Glycerol-3-phosphate dehydrogenase [NAD(+)], cytoplasmic (GPD1)
2. Eicosanoyl-CoA + Glycerol 3-phosphate => Coenzyme A + LPA(20:0/0:0); enzyme: Dihydroxyacetone phosphate acyltransferase (GNPAT)
3. Transport: LPA(20:0/0:0) [Mitochondrial Outer Membrane] => LPA(20:0/0:0) [Endoplasmic Reticulum Membrane]
4. LPA(20:0/0:0) + Decanoyl-CoA => Coenzyme A + PA(20:0/10:0); enzyme: 1-acyl-sn-glycerol-3-phosphate acyltransferase alpha (AGPAT1)
5. Water + PA(20:0/10:0) => DG(20:0/10:0/0:0) + Phosphate; enzyme: Lipin 1 (LPIN1)
6. DG(20:0/10:0/0:0) + Nonadecanoyl-CoA => Coenzyme A + TG(20:0/10:0/19:0); enzyme: Diacylglycerol O-acyltransferase 1 (DGAT1)

## Linked pathways
Glycolysis via Dihydroxyacetone phosphate

Pathway: De Novo Triacylglycerol Biosynthesis TG(20:0/10:0/19:0) (SMP0108270, PW109312)